One subsystem of SRR9206270.asm1 (Gibbons-Lab/2021_microbiome_course_data), a genome-scale metabolic model of an organism or community that the file does not name: 7 reactions and 1 gene.
The model file names no subsystems; reactions are grouped by the subsystem or pathway that their identifiers have in BiGG, VMH, KEGG or MetaCyc, so a group may be only a fragment of its pathway.

1. Acetamide transport, extracellular
   Acetamide [extracellular space] => Acetamide [cytosol]

2. AM2Et
   2-Aminoethylphosphonate [extracellular space] => 2-Aminoethylphosphonate [cytosol]

3. Release of biotin across the basolatral membrane
   Biotin [cytosol] <=> Biotin [extracellular space]

4. DH23t
   2,3-Dihydroxybenzoate [cytosol] + H+ [cytosol] => 2,3-dihydroxybenzoate [extracellular space]

5. HAMt
   Hydroxylamine [extracellular space] => Hydroxylamine [cytosol]

6. IBTOLt
   Isobutanol [cytosol] => Isobutanol [extracellular space]

7. Inorganic phosphate exchange, diffusion
   Phosphate [cytosol] => Phosphate [extracellular space]
   Genes: k141_112_34

Subsystem: Transport of unknown mechanism